One subsystem of Skeletal Muscle ['T3(81438)'] (ACabbia/tissueModels-distance), a genome-scale metabolic model of an organism or community that the file does not name: 128 reactions.
The model file names no subsystems; reactions are grouped by the subsystem or pathway that their identifiers have in BiGG, VMH, KEGG or MetaCyc, so a group may be only a fragment of its pathway.

Boundary reactions, extracellular space, both ways: gamma-aminobutyric acid; 4-hydroxyphenylacetate; 5-methyltetrahydrofolate(2-); L-arabinitol; acetate; acetoacetate; acetaldehyde; adenosine; 2-oxoglutarate(2-); L-alanine; AMP(2-); L-arabinose; L-argininium(1+); L-asparagine; L-aspartate(1-); (R)-3-hydroxybutyrate; biotinate; butyrate; calcium(2+); choline; cholesterol; citrate(3-); chloride; carbon dioxide; (R)-carnitine; L-cysteine; 2'-deoxyadenosine; 2'-deoxycytidine; glycochenodeoxycholate; 2-deoxy-D-ribose; 2'-deoxyuridine; ethanol; iron(2+); iron(3+); folic acid; formate; D-fructose; L-fucose; D-galactose; D-glucosamine; glycocholate; L-glutamine; L-glutamate(1-); glycine; glycerol; glycogen, structure 2 (glycogenin-1,6-{7[1,4-Glc], 4[1,4-Glc]}); glycogen, structure 4 (glycogenin-1,6-{2[1,4-Glc], [1,4-Glc]}); guanosine; glutathione disulfide(2-); glutathionate(1-); water; hydrogen peroxide; hyaluronic acid; 3-(4-deoxy-beta-D-gluc-4-enosyluronic acid)-N-acetyl-D-glucosamine; palmitate; L-histidine; histaminium; hypoxanthine; L-isoleucine; myo-inositol; inosine; potassium(1+); (R)-lactate; (S)-lactate; lactose; L-cystine; L-leucine; linoleate; alpha-linolenate; gamma-linolenate; L-lysinium(1+); maltose; alpha-maltotriose; D-mannose; L-methionine; sodium(1+); nicotinic acid; nicotinamide; ammonium; dioxygen; stearate; oleate; ornithine; oxalate(2-); L-phenylalanine; ferroheme b; hydrogenphosphate; pantothenic acid; propionate; L-proline; pyridoxaminium(1+); pyridoxal; pyridoxine; pyruvate; D-ribose; riboflavin; L-serine; sulfate; serotonin(1+); starch, structure 1 (1,6-{7[1,4-Glc], 4[1,4-Glc]}); starch, structure 2 (1,6-{2[1,4-Glc], [1,4-Glc]}); succinate(2-); sucrose; taurine; taurocholate; (6S)-5,6,7,8-tetrahydrofolate(2-); thiamine(1+); L-threonine; thymidine; L-tryptophan; myristate; L-tyrosine; uracil; Urea; uridine; L-valine; xylitol; aldehydo-N-acetyl-D-mannosamine; formaldehyde; 1,4-butanediammonium; pyridoxal 5'-phosphate(2-); spermidine(3+); dodecanoate; 3-methyl-2-oxovalerate; 5'-S-methyl-5'-thioadenosine; S-adenosyl-L-homocysteine; sn-glycerol 3-phosphate(2-); fluvastatin.

Subsystem: Exchange/demand reaction